A KEGG organism pathway
Organism: Rhizobium sp. N1341 (Prokaryotes > Bacteria > Alphaproteobacteria > Rhizobium)
Derived from the reference map by orthology, which does not show that the pathway is active here.

## Reaction sequence 1 (genes listed for only part of it)
1. Catechol => cis,cis-Muconate. Catechol + Oxygen <=> cis,cis-Muconate (R00817, EC 1.13.11.1). Catalysed by catechol 1,2-dioxygenase: AMJ98_CH02353.
2. cis,cis-Muconate => (S)-5-Oxo-2,5-dihydrofuran-2-acetate. Reaction R06989. No gene is listed for this step.
3. (S)-5-Oxo-2,5-dihydrofuran-2-acetate => 2-Oxo-2,3-dihydrofuran-5-acetate. Reaction R06990. No gene is listed for this step.
4. 2-Oxo-2,3-dihydrofuran-5-acetate => 3-Oxoadipate. 2-Oxo-2,3-dihydrofuran-5-acetate + H2O <=> 3-Oxoadipate (R02991, EC 3.1.1.24). Catalysed by 3-oxoadipate enol-lactonase: pcaD (AMJ98_PD00070).

## Further reactions
* Catechol => 2-Hydroxymuconate semialdehyde. Catechol + Oxygen <=> 2-Hydroxymuconate semialdehyde (R00816, EC 1.13.11.2). Catalysed by catechol 2,3-dioxygenase: AMJ98_CH01271.
* 4-Methylcatechol => 2-Hydroxy-5-methyl-cis,cis-muconic semialdehyde. 4-Methylcatechol + Oxygen <=> 2-Hydroxy-5-methyl-cis,cis-muconic semialdehyde (R05295, EC 1.13.11.2). Catalysed by catechol 2,3-dioxygenase: AMJ98_CH01271.
* trans-Cinnamate => cis-3-(3-Carboxyethenyl)-3,5-cyclohexadiene-1,2-diol. trans-Cinnamate + Oxygen + NADH + H+ <=> cis-3-(3-Carboxyethenyl)-3,5-cyclohexadiene-1,2-diol + NAD+ (R06783, EC 1.14.12.19). Catalysed by 3-phenylpropionate/trans-cinnamate dioxygenase ferredoxin reductase component: AMJ98_CH01387, AMJ98_CH02801, AMJ98_PD00453; 3-phenylpropionate/trans-cinnamate dioxygenase ferredoxin component: AMJ98_CH02799, AMJ98_PD00454.
* 4-Methylbenzyl alcohol => p-Tolualdehyde. 4-Methylbenzyl alcohol + NAD+ <=> p-Tolualdehyde + NADH + H+ (R05282, EC 1.1.1.90). Catalysed by aryl-alcohol dehydrogenase: AMJ98_PC00158, AMJ98_PC00165.
* 2-Methylbenzyl alcohol => 2-Methylbenzaldehyde. 2-Methylbenzyl alcohol + NAD+ <=> 2-Methylbenzaldehyde + NADH + H+ (R05348, EC 1.1.1.90). Catalysed by aryl-alcohol dehydrogenase: AMJ98_PC00158, AMJ98_PC00165.
* 3-Methylbenzyl alcohol => 3-Methylbenzaldehyde. 3-Methylbenzyl alcohol + NAD+ <=> 3-Methylbenzaldehyde + NADH + H+ (R05347, EC 1.1.1.90). Catalysed by aryl-alcohol dehydrogenase: AMJ98_PC00158, AMJ98_PC00165.
* 5-Carboxymethyl-2-hydroxymuconate <=> 5-Carboxy-2-oxohept-3-enedioate (R04379, EC 5.3.3.10). Catalysed by 5-carboxymethyl-2-hydroxymuconate isomerase: AMJ98_CH02345.
* Benzyl alcohol => Benzaldehyde. Benzyl alcohol + NAD+ <=> Benzaldehyde + NADH + H+ (R01763, EC 1.1.1.90). Catalysed by aryl-alcohol dehydrogenase: AMJ98_PC00158, AMJ98_PC00165.
* 4-Methylcatechol => 3-Methyl-cis,cis-hexadienedioate. 4-Methylcatechol + Oxygen <=> 3-Methyl-cis,cis-hexadienedioate (R05299, EC 1.13.11.1). Catalysed by catechol 1,2-dioxygenase: AMJ98_CH02353.
* 3,4-Dihydroxybenzoate => 3-Carboxy-cis,cis-muconate. 3,4-Dihydroxybenzoate + Oxygen <=> 3-Carboxy-cis,cis-muconate (R01631, EC 1.13.11.3). Catalysed by protocatechuate 3,4-dioxygenase, alpha subunit: pcaG (AMJ98_PD00067); protocatechuate 3,4-dioxygenase, beta subunit: pcaH (AMJ98_PD00068).
* 3-Carboxy-cis,cis-muconate => 2-Carboxy-2,5-dihydro-5-oxofuran-2-acetate. 2-Carboxy-2,5-dihydro-5-oxofuran-2-acetate <=> 3-Carboxy-cis,cis-muconate (R03307, EC 5.5.1.2). Catalysed by 3-carboxy-cis,cis-muconate cycloisomerase: pcaB (AMJ98_PD00066).
* 2-Carboxy-2,5-dihydro-5-oxofuran-2-acetate => 2-Oxo-2,3-dihydrofuran-5-acetate. 2-Carboxy-2,5-dihydro-5-oxofuran-2-acetate <=> 2-Oxo-2,3-dihydrofuran-5-acetate + CO2 (R03470, EC 4.1.1.44). Catalysed by 4-carboxymuconolactone decarboxylase: AMJ98_PC00123, pcaC-1 (AMJ98_PC00152), pcaC-2 (AMJ98_PD00069).
* 4-Hydroxybenzoate => 3,4-Dihydroxybenzoate. 4-Hydroxybenzoate + Oxygen + NADPH + H+ <=> 3,4-Dihydroxybenzoate + NADP+ + H2O (R01298, EC 1.14.13.2). Catalysed by p-hydroxybenzoate 3-monooxygenase: pobA (AMJ98_CH03659).
* 2,3-Dihydroxytoluene => 2-Hydroxy-6-keto-2,4-heptadienoate. 2,3-Dihydroxytoluene + Oxygen <=> 2-Hydroxy-6-keto-2,4-heptadienoate (R04089, EC 1.13.11.2). Catalysed by catechol 2,3-dioxygenase: AMJ98_CH01271.
* epsilon-Caprolactone => 6-Hydroxyhexanoic acid. epsilon-Caprolactone + H2O <=> 6-Hydroxyhexanoic acid (R03751, EC 3.1.1.17). Catalysed by gluconolactonase: AMJ98_CH03940, AMJ98_PB00197, AMJ98_PE00562.
* 3-Vinylcatechol => 2-Hydroxy-6-oxoocta-2,4,7-trienoate. 3-Vinylcatechol + Oxygen <=> 2-Hydroxy-6-oxoocta-2,4,7-trienoate (R05404, EC 1.13.11.2). Catalysed by catechol 2,3-dioxygenase: AMJ98_CH01271.
* Phenylpropanoate => cis-3-(Carboxy-ethyl)-3,5-cyclo-hexadiene-1,2-diol. Phenylpropanoate + Oxygen + NADH + H+ <=> cis-3-(Carboxy-ethyl)-3,5-cyclo-hexadiene-1,2-diol + NAD+ (R06782, EC 1.14.12.19). Catalysed by 3-phenylpropionate/trans-cinnamate dioxygenase ferredoxin reductase component: AMJ98_CH01387, AMJ98_CH02801, AMJ98_PD00453; 3-phenylpropionate/trans-cinnamate dioxygenase ferredoxin component: AMJ98_CH02799, AMJ98_PD00454.
* 1-Hydroxymethylnaphthalene => 1-Naphthaldehyde. 1-Hydroxymethylnaphthalene + NAD+ <=> 1-Naphthaldehyde + NADH + H+ (R06917, EC 1.1.1.1). Catalysed by S-(hydroxymethyl)glutathione dehydrogenase / alcohol dehydrogenase: adhI-1 (AMJ98_CH02280), adhI-2 (AMJ98_PE00479); alcohol dehydrogenase, propanol-preferring: adhA-1 (AMJ98_CH00631), AMJ98_CH01229, AMJ98_PC00041.
* (2-Naphthyl)methanol => 2-Naphthaldehyde. (2-Naphthyl)methanol + NAD+ <=> 2-Naphthaldehyde + NADH + H+ (R06927, EC 1.1.1.1). Catalysed by S-(hydroxymethyl)glutathione dehydrogenase / alcohol dehydrogenase: adhI-1, adhI-2; alcohol dehydrogenase, propanol-preferring: adhA-1, AMJ98_CH01229, AMJ98_PC00041.

The pathway described above: Degradation of aromatic compounds - Rhizobium sp. N1341
KEGG pathway rhn01220
Class: Pathway map
